Fatty acid synthesis in Thomasclavelia spiroformis DSM 1552
Subsystem of Clostridium spiroforme DSM 1552 (cgj-tang/MAMBO_MCMC_run), a genome-scale metabolic model of Thomasclavelia spiroformis DSM 1552. It holds 55 reactions and 5 genes.
The model file names no subsystems; reactions are grouped by the subsystem or pathway that their identifiers have in BiGG, VMH, KEGG or MetaCyc, so a group may be only a fragment of its pathway.

reaction | equation | compartment | EC | gene rule | PMID
3OAS10M11: 10-methyl-undecanoyl-ACPmalonyl-[acyl-carrier-protein] C-acyltransferase (decarboxylating) | 10-methyl-undecanoyl-ACP + H+ + Malonyl-[acyl-carrier protein] → 12-methyl-3-oxo-tridecanoyl-ACP + acyl carrier protein + CO2 | cytosol | 2.3.1.41 | 0000000.0.peg.1948 and 0000000.0.peg.1953 | -
3OAR12M13: 12-methyl-3-oxo-tridecanoyl-ACPNADP+ oxidoreductase | 12-methyl-3-oxo-tridecanoyl-ACP + H+ + NADPH ⇌ 12-methyl-3-hydroxy-tridecanoyl-ACP + NADP+ | cytosol | 1.1.1.100 | 0000000.0.peg.1388 or 0000000.0.peg.1949 | -
3HAD12M13: 12-methyl-3-hydroxy-tridecanoyl-ACP hydro-lyase | 12-methyl-3-hydroxy-tridecanoyl-ACP → 12-methyl-trans-tridec-2-enoyl-ACP + H2O | cytosol | 4.2.1.59 | 0000000.0.peg.1947 | -
3OAS10M12: 10-methyl-dodecanoyl-ACPmalonyl-[acyl-carrier-protein] C-acyltransferase (decarboxylating) | 10-methyl-dodecanoyl-ACP + H+ + Malonyl-[acyl-carrier protein] → 12-methyl-3-oxo-tetra-decanoyl-ACP + acyl carrier protein + CO2 | cytosol | 2.3.1.41 | 0000000.0.peg.1948 and 0000000.0.peg.1953 | -
3OAR12M14: 12-methyl-3-oxo-tetra-decanoyl-ACPNADP+ oxidoreductase | 12-methyl-3-oxo-tetra-decanoyl-ACP + H+ + NADPH ⇌ 12-methyl-3-hydroxy-tetra-decanoyl-ACP + NADP+ | cytosol | 1.1.1.100 | 0000000.0.peg.1388 or 0000000.0.peg.1949 | -
3HAD12M14: 12-methyl-3-hydroxy-tetra-decanoyl-ACP hydro-lyase | 12-methyl-3-hydroxy-tetra-decanoyl-ACP → 12-methyl-trans-tetra-dec-2-enoyl-ACP + H2O | cytosol | 4.2.1.59 | 0000000.0.peg.1947 | -
3OAS11M12: 11-methyl-dodecanoyl-ACPmalonyl-[acyl-carrier-protein] C-acyltransferase (decarboxylating) | 11-methyl-dodecanoyl-ACP + H+ + Malonyl-[acyl-carrier protein] → 13-methyl-3-oxo-tetra-decanoyl-ACP + acyl carrier protein + CO2 | cytosol | 2.3.1.41 | 0000000.0.peg.1948 and 0000000.0.peg.1953 | -
3OAR13M14: 13-methyl-3-oxo-tetra-decanoyl-ACPNADP+ oxidoreductase | 13-methyl-3-oxo-tetra-decanoyl-ACP + H+ + NADPH ⇌ 13-methyl-3-hydroxy-tetra-decanoyl-ACP + NADP+ | cytosol | 1.1.1.100 | 0000000.0.peg.1388 or 0000000.0.peg.1949 | -
3HAD13M14: 13-methyl-3-hydroxy-tetra-decanoyl-ACP hydro-lyase | 13-methyl-3-hydroxy-tetra-decanoyl-ACP → 13-methyl-trans-tetra-dec-2-enoyl-ACP + H2O | cytosol | 4.2.1.59 | 0000000.0.peg.1947 | -
3OAS12M13: 12-methyl-tridecanoyl-ACPmalonyl-[acyl-carrier-protein] C-acyltransferase (decarboxylating) | 12-methyl-tridecanoyl-ACP + H+ + Malonyl-[acyl-carrier protein] → 14-methyl-3-oxo-pentadecanoyl-ACP + acyl carrier protein + CO2 | cytosol | 2.3.1.41 | 0000000.0.peg.1948 and 0000000.0.peg.1953 | -
3OAR14M15: 14-methyl-3-oxo-pentadecanoyl-ACPNADP+ oxidoreductase | 14-methyl-3-oxo-pentadecanoyl-ACP + H+ + NADPH ⇌ 14-methyl-3-hydroxy-pentadecanoyl-ACP + NADP+ | cytosol | 1.1.1.100 | 0000000.0.peg.1388 or 0000000.0.peg.1949 | -
3HAD14M15: 14-methyl-3-hydroxy-pentadecanoyl-ACP hydro-lyase | 14-methyl-3-hydroxy-pentadecanoyl-ACP → 14-methyl-trans-pentadec-2-enoyl-ACP + H2O | cytosol | 4.2.1.59 | 0000000.0.peg.1947 | -
3OAS12M14: 12-methyl-tetra-decanoyl-ACPmalonyl-[acyl-carrier-protein] C-acyltransferase (decarboxylating) | 12-methyl-tetra-decanoyl-ACP + H+ + Malonyl-[acyl-carrier protein] → 14-methyl-3-oxo-hexa-decanoyl-ACP + acyl carrier protein + CO2 | cytosol | 2.3.1.41 | 0000000.0.peg.1948 and 0000000.0.peg.1953 | -
3OAR14M16: 14-methyl-3-oxo-hexa-decanoyl-ACPNADP+ oxidoreductase | 14-methyl-3-oxo-hexa-decanoyl-ACP + H+ + NADPH ⇌ 14-methyl-3-hydroxy-hexa-decanoyl-ACP + NADP+ | cytosol | 1.1.1.100 | 0000000.0.peg.1388 or 0000000.0.peg.1949 | -
3HAD14M16: 14-methyl-3-hydroxy-hexa-decanoyl-ACP hydro-lyase | 14-methyl-3-hydroxy-hexa-decanoyl-ACP → 14-methyl-trans-hexa-dec-2-enoyl-ACP + H2O | cytosol | 4.2.1.59 | 0000000.0.peg.1947 | -
3OAS13M14: 13-methyl-tetra-decanoyl-ACPmalonyl-[acyl-carrier-protein] C-acyltransferase (decarboxylating) | 13-methyl-tetra-decanoyl-ACP + H+ + Malonyl-[acyl-carrier protein] → 15-methyl-3-oxo-hexa-decanoyl-ACP + acyl carrier protein + CO2 | cytosol | 2.3.1.41 | 0000000.0.peg.1948 and 0000000.0.peg.1953 | -
3OAR15M16: 15-methyl-3-oxo-hexa-decanoyl-ACPNADP+ oxidoreductase | 15-methyl-3-oxo-hexa-decanoyl-ACP + H+ + NADPH ⇌ 15-methyl-3-hydroxy-hexa-decanoyl-ACP + NADP+ | cytosol | 1.1.1.100 | 0000000.0.peg.1388 or 0000000.0.peg.1949 | -
3HAD15M16: 15-methyl-3-hydroxy-hexa-decanoyl-ACP hydro-lyase | 15-methyl-3-hydroxy-hexa-decanoyl-ACP → 15-methyl-trans-hexa-dec-2-enoyl-ACP + H2O | cytosol | 4.2.1.59 | 0000000.0.peg.1947 | -
3OAS2M3: 2-methylpropionyl-ACPmalonyl-[acyl-carrier-protein] C-acyltransferase (decarboxylating) | 2-methylpropionyl-ACP,isobutyryl-ACP + H+ + Malonyl-[acyl-carrier protein] → 4-methyl-3-oxo-pentanoyl-ACP + acyl carrier protein + CO2 | cytosol | 2.3.1.41 | 0000000.0.peg.1948 and 0000000.0.peg.1953 | -
3OAR4M5: 4-methyl-3-oxo-pentanoyl-ACPNADP+ oxidoreductase | 4-methyl-3-oxo-pentanoyl-ACP + H+ + NADPH ⇌ 4-methyl-3-hydroxy-pentanoyl-ACP + NADP+ | cytosol | 1.1.1.100 | 0000000.0.peg.1388 or 0000000.0.peg.1949 | -
3HAD4M5: 4-methyl-3-hydroxy-pentanoyl-ACP hydro-lyase | 4-methyl-3-hydroxy-pentanoyl-ACP → 4-methyl-trans-pent-2-enoyl-ACP + H2O | cytosol | 4.2.1.59 | 0000000.0.peg.1947 | -
3OAS3M4: 3-methylbutanoyl-ACPmalonyl-[acyl-carrier-protein] C-acyltransferase (decarboxylating) | 3-methylbutanoyl-ACP,isovaleryl-ACP + H+ + Malonyl-[acyl-carrier protein] → 5-methyl-3-oxo-hexanoyl-ACP + acyl carrier protein + CO2 | cytosol | 2.3.1.41 | 0000000.0.peg.1948 and 0000000.0.peg.1953 | -
3OAR5M6: 5-methyl-3-oxo-hexanoyl-ACPNADP+ oxidoreductase | 5-methyl-3-oxo-hexanoyl-ACP + H+ + NADPH ⇌ 5-methyl-3-hydroxy-hexanoyl-ACP + NADP+ | cytosol | 1.1.1.100 | 0000000.0.peg.1388 or 0000000.0.peg.1949 | -
3HAD5M6: 5-methyl-3-hydroxy-hexanoyl-ACP hydro-lyase | 5-methyl-3-hydroxy-hexanoyl-ACP → 5-methyl-trans-hex-2-enoyl-ACP + H2O | cytosol | 4.2.1.59 | 0000000.0.peg.1947 | -
3OAS4M3O6: 4-methyl-3-oxo-hexanoyl-ACPmalonyl-[acyl-carrier-protein] C-acyltransferase (decarboxylating) | 2-methylbutanoyl-ACP,2-methylbutyryl-ACP + H+ + Malonyl-[acyl-carrier protein] → 4-methyl-3-oxo-hexanoyl-ACP + acyl carrier protein + CO2 | cytosol | 2.3.1.41 | 0000000.0.peg.1948 and 0000000.0.peg.1953 | -
3OAR4M6: 4-methyl-3-oxo-hexanoyl-ACPNADP+ oxidoreductase | 4-methyl-3-oxo-hexanoyl-ACP + H+ + NADPH ⇌ 4-methyl-3-hydroxy-hexanoyl-ACP + NADP+ | cytosol | 1.1.1.100 | 0000000.0.peg.1388 or 0000000.0.peg.1949 | -
3HAD4M6: 4-methyl-3-hydroxy-hexanoyl-ACP hydro-lyase | 4-methyl-3-hydroxy-hexanoyl-ACP → 4-methyl-trans-hex-2-enoyl-ACP + H2O | cytosol | 4.2.1.59 | 0000000.0.peg.1947 | -
3OAS4M5: 4-methyl-pentanoyl-ACPmalonyl-[acyl-carrier-protein] C-acyltransferase (decarboxylating) | 4-methyl-pentanoyl-ACP + H+ + Malonyl-[acyl-carrier protein] → 6-methyl-3-oxo-heptanoyl-ACP + acyl carrier protein + CO2 | cytosol | 2.3.1.41 | 0000000.0.peg.1948 and 0000000.0.peg.1953 | -
3OAR6M7: 6-methyl-3-oxo-heptanoyl-ACPNADP+ oxidoreductase | 6-methyl-3-oxo-heptanoyl-ACP + H+ + NADPH ⇌ 6-methyl-3-hydroxy-heptanoyl-ACP + NADP+ | cytosol | 1.1.1.100 | 0000000.0.peg.1388 or 0000000.0.peg.1949 | -
3HAD6M7: 6-methyl-3-hydroxy-heptanoyl-ACP hydro-lyase | 6-methyl-3-hydroxy-heptanoyl-ACP → 6-methyl-trans-hept-2-enoyl-ACP + H2O | cytosol | 4.2.1.59 | 0000000.0.peg.1947 | -
3OAS4M6: 4-methyl-hexanoyl-ACPmalonyl-[acyl-carrier-protein] C-acyltransferase (decarboxylating) | 4-methyl-hexanoyl-ACP + H+ + Malonyl-[acyl-carrier protein] → 6-methyl-3-oxo-octanoyl-ACP + acyl carrier protein + CO2 | cytosol | 2.3.1.41 | 0000000.0.peg.1948 and 0000000.0.peg.1953 | -
3OAR6M8: 6-methyl-3-oxo-octanoyl-ACPNADP+ oxidoreductase | 6-methyl-3-oxo-octanoyl-ACP + H+ + NADPH ⇌ 6-methyl-3-hydroxy-octanoyl-ACP + NADP+ | cytosol | 1.1.1.100 | 0000000.0.peg.1388 or 0000000.0.peg.1949 | -
3HAD6M8: 6-methyl-3-hydroxy-octanoyl-ACP hydro-lyase | 6-methyl-3-hydroxy-octanoyl-ACP → 6-methyl-trans-oct-2-enoyl-ACP + H2O | cytosol | 4.2.1.59 | 0000000.0.peg.1947 | -
3OAS5M6: 5-methyl-hexanoyl-ACPmalonyl-[acyl-carrier-protein] C-acyltransferase (decarboxylating) | 5-methyl-hexanoyl-ACP + H+ + Malonyl-[acyl-carrier protein] → 7-methyl-3-oxo-octanoyl-ACP + acyl carrier protein + CO2 | cytosol | 2.3.1.41 | 0000000.0.peg.1948 and 0000000.0.peg.1953 | -
3OAR7M8: 7-methyl-3-oxo-octanoyl-ACPNADP+ oxidoreductase | 7-methyl-3-oxo-octanoyl-ACP + H+ + NADPH ⇌ 7-methyl-3-hydroxy-octanoyl-ACP + NADP+ | cytosol | 1.1.1.100 | 0000000.0.peg.1388 or 0000000.0.peg.1949 | -
3HAD7M8: 7-methyl-3-hydroxy-octanoyl-ACP hydro-lyase | 7-methyl-3-hydroxy-octanoyl-ACP → 7-methyl-trans-oct-2-enoyl-ACP + H2O | cytosol | 4.2.1.59 | 0000000.0.peg.1947 | -
3OAS6M7: 6-methyl-heptanoyl-ACPmalonyl-[acyl-carrier-protein] C-acyltransferase (decarboxylating) | 6-methyl-heptanoyl-ACP + H+ + Malonyl-[acyl-carrier protein] → 8-methyl-3-oxo-nonanoyl-ACP + acyl carrier protein + CO2 | cytosol | 2.3.1.41 | 0000000.0.peg.1948 and 0000000.0.peg.1953 | -
3OAR8M9: 8-methyl-3-oxo-nonanoyl-ACPNADP+ oxidoreductase | 8-methyl-3-oxo-nonanoyl-ACP + H+ + NADPH ⇌ 8-methyl-3-hydroxy-nonanoyl-ACP + NADP+ | cytosol | 1.1.1.100 | 0000000.0.peg.1388 or 0000000.0.peg.1949 | -
3HAD8M9: 8-methyl-3-hydroxy-nonanoyl-ACP hydro-lyase | 8-methyl-3-hydroxy-nonanoyl-ACP → 8-methyl-trans-non-2-enoyl-ACP + H2O | cytosol | 4.2.1.59 | 0000000.0.peg.1947 | -
3OAS6M8: 6-methyl-octanoyl-ACPmalonyl-[acyl-carrier-protein] C-acyltransferase (decarboxylating) | 6-methyl-octanoyl-ACP + H+ + Malonyl-[acyl-carrier protein] → 8-methyl-3-oxo-decanoyl-ACP + acyl carrier protein + CO2 | cytosol | 2.3.1.41 | 0000000.0.peg.1948 and 0000000.0.peg.1953 | -
3OAR8M10: 8-methyl-3-oxo-decanoyl-ACPNADP+ oxidoreductase | 8-methyl-3-oxo-decanoyl-ACP + H+ + NADPH ⇌ 8-methyl-3-hydroxy-decanoyl-ACP + NADP+ | cytosol | 1.1.1.100 | 0000000.0.peg.1388 or 0000000.0.peg.1949 | -
3HAD8M10: 8-methyl-3-hydroxy-decanoyl-ACP hydro-lyase | 8-methyl-3-hydroxy-decanoyl-ACP → 8-methyl-trans-dec-2-enoyl-ACP + H2O | cytosol | 4.2.1.59 | 0000000.0.peg.1947 | -
3OAS7M8: 7-methyl-octanoyl-ACPmalonyl-[acyl-carrier-protein] C-acyltransferase (decarboxylating) | 7-methyl-octanoyl-ACP + H+ + Malonyl-[acyl-carrier protein] → 9-methyl-3-oxo-decanoyl-ACP + acyl carrier protein + CO2 | cytosol | 2.3.1.41 | 0000000.0.peg.1948 and 0000000.0.peg.1953 | -
3OAR9M10: 9-methyl-3-oxo-decanoyl-ACPNADP+ oxidoreductase | 9-methyl-3-oxo-decanoyl-ACP + H+ + NADPH ⇌ 9-methyl-3-hydroxy-decanoyl-ACP + NADP+ | cytosol | 1.1.1.100 | 0000000.0.peg.1388 or 0000000.0.peg.1949 | -
3HAD9M10: 9-methyl-3-hydroxy-decanoyl-ACP hydro-lyase | 9-methyl-3-hydroxy-decanoyl-ACP → 9-methyl-trans-dec-2-enoyl-ACP + H2O | cytosol | 4.2.1.59 | 0000000.0.peg.1947 | -
3OAS8M10: 8-methyl-decanoyl-ACPmalonyl-[acyl-carrier-protein] C-acyltransferase (decarboxylating) | 8-methyl-decanoyl-ACP + H+ + Malonyl-[acyl-carrier protein] → 10-methyl-3-oxo-dodecanoyl-ACP + acyl carrier protein + CO2 | cytosol | 2.3.1.41 | 0000000.0.peg.1948 and 0000000.0.peg.1953 | -
3OAR10M12: 10-methyl-3-oxo-dodecanoyl-ACPNADP+ oxidoreductase | 10-methyl-3-oxo-dodecanoyl-ACP + H+ + NADPH ⇌ 10-methyl-3-hydroxy-dodecanoyl-ACP + NADP+ | cytosol | 1.1.1.100 | 0000000.0.peg.1388 or 0000000.0.peg.1949 | -
3HAD10M12: 10-methyl-3-hydroxy-dodecanoyl-ACP hydro-lyase | 10-methyl-3-hydroxy-dodecanoyl-ACP → 10-methyl-trans-dodec-2-enoyl-ACP + H2O | cytosol | 4.2.1.59 | 0000000.0.peg.1947 | -
3OAS8M9: 8-methyl-nonanoyl-ACPmalonyl-[acyl-carrier-protein] C-acyltransferase (decarboxylating) | 8-methyl-nonanoyl-ACP + H+ + Malonyl-[acyl-carrier protein] → 10-methyl-3-oxo-undecanoyl-ACP + acyl carrier protein + CO2 | cytosol | 2.3.1.41 | 0000000.0.peg.1948 and 0000000.0.peg.1953 | -
3OAR10M11: 10-methyl-3-oxo-undecanoyl-ACPNADP+ oxidoreductase | 10-methyl-3-oxo-undecanoyl-ACP + H+ + NADPH ⇌ 10-methyl-3-hydroxy-undecanoyl-ACP + NADP+ | cytosol | 1.1.1.100 | 0000000.0.peg.1388 or 0000000.0.peg.1949 | -
3HAD10M11: 10-methyl-3-hydroxy-undecanoyl-ACP hydro-lyase | 10-methyl-3-hydroxy-undecanoyl-ACP → 10-methyl-trans-undec-2-enoyl-ACP + H2O | cytosol | 4.2.1.59 | 0000000.0.peg.1947 | -
3OAS9M10: 9-methyl-decanoyl-ACPmalonyl-[acyl-carrier-protein] C-acyltransferase (decarboxylating) | 9-methyl-decanoyl-ACP + H+ + Malonyl-[acyl-carrier protein] → 11-methyl-3-oxo-dodecanoyl-ACP + acyl carrier protein + CO2 | cytosol | 2.3.1.41 | 0000000.0.peg.1948 and 0000000.0.peg.1953 | -
3OAR11M12: 11-methyl-3-oxo-dodecanoyl-ACPNADP+ oxidoreductase | 11-methyl-3-oxo-dodecanoyl-ACP + H+ + NADPH ⇌ 11-methyl-3-hydroxy-dodecanoyl-ACP + NADP+ | cytosol | 1.1.1.100 | 0000000.0.peg.1388 or 0000000.0.peg.1949 | -
3HAD11M12: 11-methyl-3-hydroxy-dodecanoyl-ACP hydro-lyase | 11-methyl-3-hydroxy-dodecanoyl-ACP → 11-methyl-trans-dodec-2-enoyl-ACP + H2O | cytosol | 4.2.1.59 | 0000000.0.peg.1947 | -
KAS_HP: 3-hydroxy-palmetoyl-ACP synthesis | 2 H+ + Malonyl-[acyl-carrier protein] + Myristoyl-ACP (n-C14:0ACP) + NADPH → R-3-hydroxypalmitoyl-[acyl-carrier protein] + acyl carrier protein + CO2 + NADP+ | cytosol | 2.3.1.41 | - | -

Genes: 0000000.0.peg.1947, 0000000.0.peg.1388, 0000000.0.peg.1949, 0000000.0.peg.1948, 0000000.0.peg.1953